beta-Alanine metabolism - Microbacterium sp. SGAir0570
KEGG pathway mics00410
Organism: Microbacterium sp. SGAir0570 (Prokaryotes > Bacteria > Actinomycetota > Microbacterium)
The steps and any description are KEGG's general ones. This genome's genes are matched to them by orthology.
Class: Metabolism > Metabolism of other amino acids

[Reactions]
* Propanoyl-CoA <=> Propenoyl-CoA. Propanoyl-CoA + Oxygen <=> Propenoyl-CoA + Hydrogen peroxide (R12356, EC 1.3.3.6). Catalysed by acyl-CoA oxidase: C1N74_01315.
* Propenoyl-CoA <=> 3-Hydroxypropionyl-CoA. 3-Hydroxypropionyl-CoA <=> Propenoyl-CoA + H2O (R03045, EC 4.2.1.17). Catalysed by enoyl-CoA hydratase: C1N74_02385.
* beta-Alanine <=> 3-Oxopropanoate. beta-Alanine + 2-Oxoglutarate <=> 3-Oxopropanoate + L-Glutamate (R00908, EC 2.6.1.19). Catalysed by 4-aminobutyrate aminotransferase / (S)-3-amino-2-methylpropionate transaminase / 5-aminovalerate transaminase: gabT (C1N74_01685), gabT (C1N74_04280).
* L-Aspartate => beta-Alanine. L-Aspartate <=> beta-Alanine + CO2 (R00489, EC 4.1.1.15). Catalysed by glutamate decarboxylase: C1N74_08250.
* 3-Aminopropanal => beta-Alanine. 3-Aminopropanal + NAD+ + H2O <=> beta-Alanine + NADH + H+ (R00904, EC 1.2.1.3). Catalysed by aldehyde dehydrogenase (NAD+): C1N74_05550.
* 4-Aminobutyraldehyde => 4-Aminobutanoate. 4-Aminobutyraldehyde + NAD+ + H2O <=> 4-Aminobutanoate + NADH + H+ (R02549, EC 1.2.1.3). Catalysed by aldehyde dehydrogenase (NAD+): C1N74_05550.
* 1,3-Diaminopropane => 3-Aminopropanal. 1,3-Diaminopropane + Oxygen + H2O <=> 3-Aminopropanal + Ammonia + Hydrogen peroxide (R03139, EC 1.4.3.21). Catalysed by primary-amine oxidase: C1N74_01705.
